Biosynthesis of secondary metabolites - Brachypodium distachyon (stiff brome) (part 4 of 5)
KEGG pathway bdi01110
Organism: Brachypodium distachyon (stiff brome) (Eukaryotes > Plants > Monocots > Grass family)
Genes are placed on KEGG's reference pathway by orthology. The organism may not use every step.

[Further reactions]
Dihydrozeatin <=> Dihydrozeatin-O-glucoside. Dihydrozeatin + UDP-glucose <=> Dihydrozeatin-O-glucoside + UDP (R08076, EC 2.4.1.-). Catalysed by UDP-glucosyltransferase 73C: 100821072, 100821371, 100824556, 100827332, 100828694, 100829181, 100832534, 100833588, 100834807, 106866541.
N6-(Delta2-Isopentenyl)-adenine <=> Adenine. N6-(Delta2-Isopentenyl)-adenine + H2O + Acceptor <=> Adenine + 3-Methyl-2-butenal + Reduced acceptor (R05708, EC 1.5.99.12). Catalysed by cytokinin dehydrogenase: 100821104, 100821608, 100825123, 100825364, 100825887, 100826954, 100833368, 100834512, 100835621, 100839711, 100843361.
Dimethylallyl diphosphate <=> Isopentenyladenosine-5'-triphosphate. Dimethylallyl diphosphate + ATP <=> Isopentenyladenosine-5'-triphosphate + Diphosphate (R08051, EC 2.5.1.112). Catalysed by adenylate dimethylallyltransferase (cytokinin synthase): 100820995, 100821993, 100822276, 100831164, 100833673, 100835937, 100838252.
Isopentenyladenosine-5'-triphosphate <=> trans-Zeatin riboside triphosphate. Isopentenyladenosine-5'-triphosphate + [Reduced NADPH---hemoprotein reductase] + Oxygen <=> trans-Zeatin riboside triphosphate + [Oxidized NADPH---hemoprotein reductase] + H2O (R08053). Catalysed by cytokinin trans-hydroxylase: 100829850, 100833091.
Dimethylallyl diphosphate <=> Isoprene. Dimethylallyl diphosphate <=> Isoprene + Diphosphate (R08199, EC 4.2.3.27). Catalysed by isoprene synthase: 100839060, 100839782, 104583049.
Dimethylallyl diphosphate <=> 1-Hydroxy-2-methyl-2-butenyl 4-diphosphate. Dimethylallyl diphosphate + 2 Oxidized ferredoxin + H2O <=> 1-Hydroxy-2-methyl-2-butenyl 4-diphosphate + 2 Reduced ferredoxin + 2 H+ (R08210, EC 1.17.7.4). Catalysed by 4-hydroxy-3-methylbut-2-en-1-yl diphosphate reductase: 100825558.
Menaquinone <=> Menaquinol. Menaquinone + H+ + NADH <=> Menaquinol + NAD+ (R02964, EC 1.6.5.2). Catalysed by NAD(P)H dehydrogenase (quinone): 100823095, 100824188, 100825152, 100829171, 100832004, 100832979.
Phylloquinol <=> Phylloquinone. Phylloquinone + NADH + H+ <=> Phylloquinol + NAD+ (R03816, EC 1.6.5.2). Catalysed by NAD(P)H dehydrogenase (quinone): 100823095, 100824188, 100825152, 100829171, 100832004, 100832979.
L-Glutamate <=> 2-Oxoglutarate. 2 L-Glutamate + NAD+ <=> L-Glutamine + 2-Oxoglutarate + NADH + H+ (R00093, EC 1.4.1.14). Catalysed by glutamate synthase (NADH): 100832857, 100844360.
2-Oxoglutarate <=> Succinyl-CoA. 2-Oxoglutarate + CoA + NAD+ <=> Succinyl-CoA + CO2 + NADH + H+ (R08549, EC 1.2.1.105). Catalysed by 2-oxoglutarate dehydrogenase E1 component: 100838957, 100839262; dihydrolipoyl dehydrogenase: 100823154, 100826755, 100830109, 100837564; 2-oxoglutarate dehydrogenase E2 component (dihydrolipoamide succinyltransferase): 100824660.
L-Glutamate <=> L-Glutamyl 5-phosphate. ATP + L-Glutamate <=> ADP + L-Glutamyl 5-phosphate (R00239, EC 2.7.2.11). Catalysed by delta-1-pyrroline-5-carboxylate synthetase: 100822226, 100823447.
L-Glutamate <=> N-Acetyl-L-glutamate. Acetyl-CoA + L-Glutamate <=> CoA + N-Acetyl-L-glutamate (R00259, EC 2.3.1.1). Catalysed by glutamate N-acetyltransferase / amino-acid N-acetyltransferase: 100822892; amino-acid N-acetyltransferase: 100828645.
N-Acetyl-L-glutamate <=> N-Acetyl-L-glutamate 5-phosphate. ATP + N-Acetyl-L-glutamate <=> ADP + N-Acetyl-L-glutamate 5-phosphate (R02649, EC 2.7.2.8). Catalysed by acetylglutamate kinase: 100822857, 100834272.
Uroporphyrinogen I <=> Coproporphyrinogen I. Uroporphyrinogen I <=> Coproporphyrinogen I + 4 CO2 (R04972, EC 4.1.1.37). Catalysed by uroporphyrinogen decarboxylase: 100822473, 100835226.
Coproporphyrinogen III <=> Coproporphyrin III. Coproporphyrinogen III + 3 Oxygen <=> Coproporphyrin III + 3 Hydrogen peroxide (R04178, EC 1.3.3.15). Catalysed by protoporphyrinogen/coproporphyrinogen III oxidase: 100826753, 100846070.
Protoporphyrin <=> Magnesium protoporphyrin. ATP + Protoporphyrin + Magnesium cation + H2O <=> ADP + Orthophosphate + Magnesium protoporphyrin + 2 H+ (R03877, EC 6.6.1.1). Catalysed by magnesium chelatase subunit H: 100831513; magnesium chelatase subunit D: 100824575; magnesium chelatase subunit I: 100826370.
Magnesium protoporphyrin <=> Magnesium protoporphyrin monomethyl ester. S-Adenosyl-L-methionine + Magnesium protoporphyrin <=> S-Adenosyl-L-homocysteine + Magnesium protoporphyrin monomethyl ester (R04237, EC 2.1.1.11). Catalysed by magnesium-protoporphyrin O-methyltransferase: 100829664.
Magnesium protoporphyrin monomethyl ester <=> 13(1)-Hydroxy-magnesium-protoporphyrin IX 13-monomethyl ester. Magnesium protoporphyrin monomethyl ester + NADPH + H+ + Oxygen <=> 13(1)-Hydroxy-magnesium-protoporphyrin IX 13-monomethyl ester + NADP+ + H2O (R06265, EC 1.14.13.81). Catalysed by magnesium-protoporphyrin IX monomethyl ester (oxidative) cyclase: 100828682.
13(1)-Hydroxy-magnesium-protoporphyrin IX 13-monomethyl ester <=> 13(1)-Oxo-magnesium-protoporphyrin IX 13-monomethyl ester. 13(1)-Hydroxy-magnesium-protoporphyrin IX 13-monomethyl ester + NADPH + H+ + Oxygen <=> 13(1)-Oxo-magnesium-protoporphyrin IX 13-monomethyl ester + NADP+ + 2 H2O (R06266, EC 1.14.13.81). Catalysed by magnesium-protoporphyrin IX monomethyl ester (oxidative) cyclase: 100828682.
13(1)-Oxo-magnesium-protoporphyrin IX 13-monomethyl ester <=> Divinylprotochlorophyllide. 13(1)-Oxo-magnesium-protoporphyrin IX 13-monomethyl ester + NADPH + H+ + Oxygen <=> Divinylprotochlorophyllide + NADP+ + 2 H2O (R06267, EC 1.14.13.81). Catalysed by magnesium-protoporphyrin IX monomethyl ester (oxidative) cyclase: 100828682.
Heme <=> Heme O. Heme + H2O + trans,trans-Farnesyl diphosphate <=> Heme O + Diphosphate (R07411, EC 2.5.1.141). Catalysed by heme o synthase: 100843969.
Heme O <=> Heme A. Heme O + H2O + 2 Acceptor <=> Heme A + 2 Reduced acceptor (R07412, EC 1.17.99.9). Catalysed by heme a synthase: 100832063.
Heme <=> Biliverdin. Heme + 6 Reduced ferredoxin + 3 Oxygen + 6 H+ <=> Biliverdin + Fe2+ + CO + 6 Oxidized ferredoxin + 3 H2O (R11579, EC 1.14.15.20). Catalysed by heme oxygenase (biliverdin-producing, ferredoxin): 100841507.
3-Phospho-D-glycerate <=> 3-Phospho-D-glyceroyl phosphate. ATP + 3-Phospho-D-glycerate <=> ADP + 3-Phospho-D-glyceroyl phosphate (R01512, EC 2.7.2.3). Catalysed by phosphoglycerate kinase: 100822858, 100827995, 100831948.
3-Phospho-D-glycerate <=> 3-Phosphonooxypyruvate. 3-Phospho-D-glycerate + NAD+ <=> 3-Phosphonooxypyruvate + NADH + H+ (R01513, EC 1.1.1.95). Catalysed by D-3-phosphoglycerate dehydrogenase / 2-oxoglutarate reductase: 100823115, 100835574, 100837751, 100841053.
L-Serine <=> Pyruvate. L-Serine <=> Pyruvate + Ammonia (R00220, EC 4.3.1.19). Catalysed by threonine dehydratase: 100823181, 100838038.
L-Serine <=> O-Phospho-L-serine. O-Phospho-L-serine + H2O <=> L-Serine + Orthophosphate (R00582, EC 3.1.3.3). Catalysed by phosphoserine phosphatase: 100837518, 100846637.
O-Phospho-L-serine <=> 3-Phosphonooxypyruvate. O-Phospho-L-serine + 2-Oxoglutarate <=> 3-Phosphonooxypyruvate + L-Glutamate (R04173, EC 2.6.1.52). Catalysed by phosphoserine aminotransferase: 100842280.
L-Cystathionine <=> L-Homocysteine. L-Cystathionine + H2O <=> L-Homocysteine + Ammonia + Pyruvate (R01286, EC 4.4.1.13). Catalysed by cysteine-S-conjugate beta-lyase: 100836410.
2-(2'-Methylthio)ethylmalic acid <=> 3-(2'-Methylthio)ethylmalic acid (R08620, EC 4.2.1.170). Catalysed by 3-isopropylmalate/(R)-2-methylmalate dehydratase large subunit: 100844388.
2-Oxo-5-methylthiopentanoic acid <=> Homomethionine. 2-Oxo-5-methylthiopentanoic acid + L-Amino acid <=> Homomethionine + 2-Oxo acid (R08622, EC 2.6.1.-). Catalysed by branched-chain amino acid aminotransferase: 100829265, 100837096, 100837615, 100839637.
L-Homocysteine <=> L-Methionine. 5-Methyltetrahydropteroyltri-L-glutamate + L-Homocysteine <=> Tetrahydropteroyltri-L-glutamate + L-Methionine (R04405, EC 2.1.1.14). Catalysed by 5-methyltetrahydropteroyltriglutamate--homocysteine methyltransferase: 100824461, 100837608, 104583973.
L-Homocysteine <=> L-Methionine. S-Methyl-L-methionine + L-Homocysteine <=> 2 L-Methionine (R11063, EC 2.1.1.10). Catalysed by homocysteine S-methyltransferase: 100836808, 100838685, 100841399.
2-Phospho-D-glycerate <=> Phosphoenolpyruvate. 2-Phospho-D-glycerate <=> Phosphoenolpyruvate + H2O (R00658, EC 4.2.1.11). Catalysed by enolase 1/2/3: 100834645, 100837902, 100840157, 100844007, 100844118.
2-Phospho-D-glycerate <=> 3-Phospho-D-glycerate (R01518, EC 5.4.2.11, 5.4.2.12). Catalysed by 2,3-bisphosphoglycerate-dependent phosphoglycerate mutase: 100827073, 100838748; 2,3-bisphosphoglycerate-independent phosphoglycerate mutase: 100833307, 100835392; 2,3-bisphosphoglycerate-dependent phosphoglycerate mutase: 100830961, 100846141.
Ammonia <=> L-Glutamine. L-Glutamine + H2O <=> L-Glutamate + Ammonia (R00256, EC 6.3.5.5). Catalysed by carbamoyl-phosphate synthase large subunit: 100839092; carbamoyl-phosphate synthase small subunit: 100834202.
L-Proline <=> (S)-1-Pyrroline-5-carboxylate. L-Proline + NAD+ <=> (S)-1-Pyrroline-5-carboxylate + NADH + H+ (R01248, EC 1.5.1.2). Catalysed by pyrroline-5-carboxylate reductase: 100832429.
L-Proline <=> (S)-1-Pyrroline-5-carboxylate. L-Proline + NADP+ <=> (S)-1-Pyrroline-5-carboxylate + NADPH + H+ (R01251, EC 1.5.1.2). Catalysed by pyrroline-5-carboxylate reductase: 100832429.
L-Proline <=> (S)-1-Pyrroline-5-carboxylate. L-Proline + Quinone <=> (S)-1-Pyrroline-5-carboxylate + Hydroquinone (R01253, EC 1.5.5.2). Catalysed by proline dehydrogenase: 100838313.
ATP + Glycerol <=> ADP + sn-Glycerol 3-phosphate (R00847, EC 2.7.1.30). Catalysed by glycerol kinase: 100831505.
Links sn-Glycerol 3-phosphate and Glycerol. sn-Glycerol 3-phosphate + H2O <=> Glycerol + Orthophosphate (R00841, EC 3.1.3.21). Catalysed by (DL)-glycerol-3-phosphatase: 100824091, 100825118.
ADP <=> ATP. ATP + H2O <=> ADP + Orthophosphate (R00086, EC 3.6.1.15, 3.6.1.5). Catalysed by apyrase: 100833921, 100838315; nucleoside-triphosphatase: 100831212; apyrase: 100822906, 100825383, 100834806, 100834835.
Links 1-Acylglycerol and Glycerol. 1-Acylglycerol + H2O <=> Glycerol + Fatty acid (R01351, EC 3.1.1.23). Catalysed by acylglycerol lipase: 100821298, 100825868, 100834859, 100835349, 100841087, 100843515.
Links D-Glyceraldehyde and D-Glycerate. D-Glyceraldehyde + NAD+ + H2O <=> D-Glycerate + NADH + H+ (R01752, EC 1.2.1.3). Catalysed by aldehyde dehydrogenase (NAD+): 100824147, 100827821, 100833155, 100835945, 100836459, 100845463, 104584764; aldehyde dehydrogenase family 7 member A1: 100831288.
Links Triacylglycerol and 1,2-Diacyl-sn-glycerol. Triacylglycerol + H2O <=> 1,2-Diacyl-sn-glycerol + Fatty acid (R02250, EC 3.1.1.3). Catalysed by TAG lipase / steryl ester hydrolase / phospholipase A2 / LPA acyltransferase: 100825185, 100830722.
1,2-Diacyl-sn-glycerol <=> Phosphatidate. Phosphatidate + H2O <=> 1,2-Diacyl-sn-glycerol + Orthophosphate (R02239, EC 3.1.3.4). Catalysed by phosphatidate phosphatase LPIN: 100826369, 100835099; diacylglycerol diphosphate phosphatase / phosphatidate phosphatase: 100822115, 100825512, 100830036, 100838994, 100839202, 100844411.
Phosphatidylserine <=> Phosphatidylethanolamine. Phosphatidylserine <=> Phosphatidylethanolamine + CO2 (R02055, EC 4.1.1.65). Catalysed by phosphatidylserine decarboxylase: 100829794, 100843712.
Phosphatidylethanolamine <=> Phosphatidate. Phosphatidylethanolamine + H2O <=> Ethanolamine + Phosphatidate (R02051, EC 3.1.4.4). Catalysed by phospholipase D1/2: 100821437, 100821936, 100822244, 100822640, 100826235, 100828927, 100831328, 100835966, 100836140, 100839982, 100840776, 100842756, 100844538; phospholipase D3/4: 100838069.
Phosphatidate <=> CDP-diacylglycerol. CTP + Phosphatidate <=> Diphosphate + CDP-diacylglycerol (R01799, EC 2.7.7.41). Catalysed by phosphatidate cytidylyltransferase: 100822030, 100836536, 100838812.
Phosphatidylcholine <=> Phosphatidate. Phosphatidylcholine + H2O <=> Phosphatidate + Choline (R01310, EC 3.1.4.4). Catalysed by phospholipase D1/2: 100821437, 100821936, 100822244, 100822640, 100826235, 100828927, 100831328, 100835966, 100836140, 100839982, 100840776, 100842756, 100844538; phospholipase D3/4: 100838069.
Phosphatidate <=> 1-Acyl-sn-glycerol 3-phosphate. Phosphatidate + CoA <=> 1-Acyl-sn-glycerol 3-phosphate + Acyl-CoA (R02241, EC 2.3.1.51). Catalysed by 1-acyl-sn-glycerol-3-phosphate acyltransferase: 100833910; lysocardiolipin and lysophospholipid acyltransferase: 100822952; lysophospholipid acyltransferase: 100844469; lysophosphatidic acid acyltransferase / lysophosphatidylinositol acyltransferase: 100825849, 100846237; TAG lipase / steryl ester hydrolase / phospholipase A2 / LPA acyltransferase: 100825185, 100830722.
Phosphatidylcholine <=> 1,2-Diacyl-sn-glycerol. Phosphatidylcholine + H2O <=> 1,2-Diacyl-sn-glycerol + Choline phosphate (R01312, EC 3.1.4.3). Catalysed by phospholipase C: 100821862, 100825386, 100827970, 100841924.
1,2-Diacyl-sn-glycerol <=> Phosphatidate. ATP + 1,2-Diacyl-sn-glycerol <=> ADP + Phosphatidate (R02240, EC 2.7.1.107). Catalysed by diacylglycerol kinase (ATP): 100822250, 100823551, 100829511, 100830160, 100839970, 100844779, 100845818, 100846461.
Links 1,2-Diacyl-sn-glycerol and Triacylglycerol. Phospholipid + 1,2-Diacyl-sn-glycerol <=> Lysophospholipid + Triacylglycerol (R05333, EC 2.3.1.158). Catalysed by phospholipid:diacylglycerol acyltransferase: 100835274.
Links Triacylglycerol and 1,2-Diacyl-sn-glycerol. Triacylglycerol + CoA <=> 1,2-Diacyl-sn-glycerol + Acyl-CoA (R02251, EC 2.3.1.20). Catalysed by diacylglycerol O-acyltransferase 1: 100827885, 100832396; diacylglycerol O-acyltransferase 2, plant: 100833274, 100837764; diacylglycerol O-acyltransferase 3, plant: 100840310; diacylglycerol/phytol O-acyltransferase: 100821255, 100822939.
Links 1,2-Diacyl-sn-glycerol and Sulfoquinovosyldiacylglycerol. UDP-6-sulfoquinovose + 1,2-Diacyl-sn-glycerol <=> Sulfoquinovosyldiacylglycerol + UDP (R06867). Catalysed by sulfoquinovosyltransferase: 100832140, 100842407, 100846446.
Phosphatidylcholine <=> (9Z,12Z,15Z)-Octadecatrienoic acid. Phosphatidylcholine + H2O <=> 1-Acyl-sn-glycero-3-phosphocholine + (9Z,12Z,15Z)-Octadecatrienoic acid (R07859, EC 3.1.1.4). Catalysed by secretory phospholipase A2: 100831994; TAG lipase / steryl ester hydrolase / phospholipase A2 / LPA acyltransferase: 100825185, 100830722.
Phosphatidylcholine <=> (9Z,12Z,15Z)-Octadecatrienoic acid. Phosphatidylcholine + H2O <=> 2-Acyl-sn-glycero-3-phosphocholine + (9Z,12Z,15Z)-Octadecatrienoic acid (R07860, EC 3.1.1.32). Catalysed by phospholipase A1: 100826284, 100840079.
Phosphatidylethanolamine <=> 1,2-Diacyl-sn-glycerol. Phosphatidylethanolamine + H2O <=> 1,2-Diacyl-sn-glycerol + Ethanolamine phosphate (R02052, EC 3.1.4.3). Catalysed by phospholipase C: 100821862, 100825386, 100827970, 100841924.
Phosphatidyl-N-methylethanolamine <=> Phosphatidyl-N-dimethylethanolamine. S-Adenosyl-L-methionine + Phosphatidyl-N-methylethanolamine <=> S-Adenosyl-L-homocysteine + Phosphatidyl-N-dimethylethanolamine (R03424, EC 2.1.1.71). Catalysed by phosphatidyl-N-methylethanolamine N-methyltransferase: 100822772.
Phosphatidyl-N-dimethylethanolamine <=> Phosphatidylcholine. S-Adenosyl-L-methionine + Phosphatidyl-N-dimethylethanolamine <=> S-Adenosyl-L-homocysteine + Phosphatidylcholine (R01320, EC 2.1.1.71). Catalysed by phosphatidyl-N-methylethanolamine N-methyltransferase: 100822772.
Phosphatidylethanolamine <=> 1,2-Diacyl-sn-glycerol. CDP-ethanolamine + 1,2-Diacyl-sn-glycerol <=> CMP + Phosphatidylethanolamine (R02057, EC 2.7.8.1). Catalysed by ethanolaminephosphotransferase: 100833363, 100836263.
Phosphatidylserine <=> Phosphatidylethanolamine. Phosphatidylethanolamine + L-Serine <=> Phosphatidylserine + Ethanolamine (R07376, EC 2.7.8.29). Catalysed by phosphatidylserine synthase 2: 100833489, 100836759.
ADP <=> ATP. ATP + NDP <=> ADP + Nucleoside triphosphate (R00331, EC 2.7.4.6). Catalysed by nucleoside-diphosphate kinase: NDPK2 (100825022), NDPK1 (100841310), NDPK3 (104584378).
L-Ornithine <=> L-Glutamate 5-semialdehyde. L-Ornithine + 2-Oxoglutarate <=> L-Glutamate 5-semialdehyde + L-Glutamate (R00667, EC 2.6.1.13). Catalysed by ornithine--oxo-acid transaminase: 100840888.
L-Glutamate 5-semialdehyde <=> L-Glutamyl 5-phosphate. L-Glutamate 5-semialdehyde + Orthophosphate + NADP+ <=> L-Glutamyl 5-phosphate + NADPH + H+ (R03313, EC 1.2.1.41). Catalysed by delta-1-pyrroline-5-carboxylate synthetase: 100822226, 100823447.
N-Acetyl-L-glutamate 5-semialdehyde <=> N-Acetyl-L-glutamate 5-phosphate. N-Acetyl-L-glutamate 5-semialdehyde + Orthophosphate + NADP+ <=> N-Acetyl-L-glutamate 5-phosphate + NADPH + H+ (R03443, EC 1.2.1.38). Catalysed by N-acetyl-gamma-glutamyl-phosphate reductase: 100827960.
L-Ornithine <=> Putrescine. L-Ornithine <=> Putrescine + CO2 (R00670, EC 4.1.1.17). Catalysed by ornithine decarboxylase: 100841583, 100842801, 100843717.
N-Methylputrescine <=> 1-Methylpyrrolinium. N-Methylputrescine + Oxygen + H+ <=> 1-Methylpyrrolinium + Hydrogen peroxide + Ammonia (R04027, EC 1.4.3.21). Catalysed by primary-amine oxidase: 100824747, 100837848, 100845872.
S-Adenosylmethioninamine + Putrescine <=> Spermidine. S-Adenosylmethioninamine + Putrescine <=> 5'-Methylthioadenosine + Spermidine (R01920, EC 2.5.1.16). Catalysed by spermidine synthase: 100831817, 100836971, 100846264.
sn-Glycerol 3-phosphate <=> Glycerone phosphate. sn-Glycerol 3-phosphate + NAD+ <=> Glycerone phosphate + NADH + H+ (R00842, EC 1.1.1.8). Catalysed by glycerol-3-phosphate dehydrogenase (NAD+): 100821695, 100825190, 100833474, 100833649, 100839074.
sn-Glycerol 3-phosphate <=> Glycerone phosphate. sn-Glycerol 3-phosphate + FAD <=> Glycerone phosphate + FADH2 (R00848, EC 1.1.5.3). Catalysed by glycerol-3-phosphate dehydrogenase: 100837232.
sn-Glycerol 3-phosphate <=> 1-Acyl-sn-glycerol 3-phosphate. sn-Glycerol 3-phosphate + Acyl-CoA <=> 1-Acyl-sn-glycerol 3-phosphate + CoA (R00851, EC 2.3.1.15). Catalysed by glycerol-3-phosphate O-acyltransferase 3/4: 100838156; glycerol-3-phosphate acyltransferase: 100822116, 100824232, 100825360, 100828591, 100830314, 100832939, 100837979, 100839316, 100841657, 100841828, 100845289, 100845996.
sn-Glycerol 3-phosphate <=> 2-Acyl-sn-glycerol 3-phosphate. sn-Glycerol 3-phosphate + Acyl-CoA <=> 2-Acyl-sn-glycerol 3-phosphate + CoA (R06872, EC 2.3.1.198). Catalysed by glycerol-3-phosphate acyltransferase: 100822116, 100824232, 100825360, 100828591, 100830314, 100832939, 100837979, 100839316, 100841657, 100841828, 100845289, 100845996.
D-Ribulose 5-phosphate <=> D-Xylulose 5-phosphate (R01529, EC 5.1.3.1). Catalysed by ribulose-phosphate 3-epimerase: 100826802, 100841175.
4-Hydroxy-3-polyprenylbenzoate <=> 3,4-Dihydroxy-5-polyprenylbenzoate. 4-Hydroxy-3-polyprenylbenzoate + 2 Reduced [2Fe-2S] ferredoxin + Oxygen + 2 H+ <=> 3,4-Dihydroxy-5-polyprenylbenzoate + 2 Oxidized [2Fe-2S] ferredoxin + H2O (R08770, EC 1.14.15.45). Catalysed by 4-hydroxy-3-polyprenylbenzoate 5-hydroxylase / 2-methoxy-6-polyprenylphenol 4-hydroxylase: 100823739.
3,4-Dihydroxy-5-polyprenylbenzoate <=> 3-Methoxy-4-hydroxy-5-polyprenylbenzoate. 3,4-Dihydroxy-5-polyprenylbenzoate + S-Adenosyl-L-methionine <=> 3-Methoxy-4-hydroxy-5-polyprenylbenzoate + S-Adenosyl-L-homocysteine (R08771, EC 2.1.1.114). Catalysed by polyprenyldihydroxybenzoate methyltransferase / 3-demethylubiquinol 3-O-methyltransferase: 100838272.
3-Methoxy-4-hydroxy-5-polyprenylbenzoate <=> 2-Polyprenyl-6-methoxyphenol. 3-Methoxy-4-hydroxy-5-polyprenylbenzoate <=> 2-Polyprenyl-6-methoxyphenol + CO2 (R08772, EC 4.1.1.130). Catalysed by 4-hydroxy-3-methoxy-5-polyprenylbenzoate decarboxylase: 100845657.
2-Polyprenyl-6-methoxyphenol <=> 2-Polyprenyl-6-methoxy-1,4-benzoquinone. 2-Polyprenyl-6-methoxyphenol + Oxygen <=> 2-Polyprenyl-6-methoxy-1,4-benzoquinone + H2O (R08773, EC 1.14.13.-). Catalysed by 4-hydroxy-3-polyprenylbenzoate 5-hydroxylase / 2-methoxy-6-polyprenylphenol 4-hydroxylase: 100823739.
2-Polyprenyl-6-methoxy-1,4-benzoquinone <=> 2-Polyprenyl-3-methyl-6-methoxy-1,4-benzoquinone. 2-Polyprenyl-6-methoxy-1,4-benzoquinone + S-Adenosyl-L-methionine <=> 2-Polyprenyl-3-methyl-6-methoxy-1,4-benzoquinone + S-Adenosyl-L-homocysteine (R08774). Catalysed by 2-methoxy-6-polyprenyl-1,4-benzoquinol methylase: 100845887.
2-Polyprenyl-3-methyl-5-hydroxy-6-methoxy-1,4-benzoquinone <=> Ubiquinone. 2-Polyprenyl-3-methyl-5-hydroxy-6-methoxy-1,4-benzoquinone + S-Adenosyl-L-methionine <=> Ubiquinone + S-Adenosyl-L-homocysteine (R08781, EC 2.1.1.64). Catalysed by polyprenyldihydroxybenzoate methyltransferase / 3-demethylubiquinol 3-O-methyltransferase: 100838272.
D-Fructose 6-phosphate <=> D-Fructose 1,6-bisphosphate. ATP + D-Fructose 6-phosphate <=> ADP + D-Fructose 1,6-bisphosphate (R00756, EC 2.7.1.11). Catalysed by 6-phosphofructokinase 1: 100821809, 100828068, 100833338, 100836478, 100837013, 100839985, 100842872, 100844561, 100846104.
D-Fructose 1,6-bisphosphate <=> Glycerone phosphate + D-Glyceraldehyde 3-phosphate (R01068, EC 4.1.2.13). Catalysed by fructose-bisphosphate aldolase, class I: 100825584, 100832935, 100834905, 100836194.
D-Glyceraldehyde 3-phosphate <=> Glycerone phosphate (R01015, EC 5.3.1.1). Catalysed by triosephosphate isomerase (TIM): 100829343, 100842850, 100843035.
D-Glyceraldehyde 3-phosphate <=> 3-Phospho-D-glyceroyl phosphate. D-Glyceraldehyde 3-phosphate + Orthophosphate + NAD+ <=> 3-Phospho-D-glyceroyl phosphate + NADH + H+ (R01061, EC 1.2.1.12). Catalysed by glyceraldehyde 3-phosphate dehydrogenase (phosphorylating): 100826763, 100838646, 100839371, 100843479, 100843785, 100845915.
D-Glyceraldehyde 3-phosphate + D-Fructose 6-phosphate <=> D-Erythrose 4-phosphate + D-Xylulose 5-phosphate. D-Fructose 6-phosphate + D-Glyceraldehyde 3-phosphate <=> D-Erythrose 4-phosphate + D-Xylulose 5-phosphate (R01067, EC 2.2.1.1). Catalysed by transketolase: 100837200, 100841910.
D-Glyceraldehyde 3-phosphate + Sedoheptulose 7-phosphate <=> D-Xylulose 5-phosphate + D-Ribose 5-phosphate. Sedoheptulose 7-phosphate + D-Glyceraldehyde 3-phosphate <=> D-Ribose 5-phosphate + D-Xylulose 5-phosphate (R01641, EC 2.2.1.1). Catalysed by transketolase: 100837200, 100841910.
D-Ribose 5-phosphate <=> 5-Phospho-alpha-D-ribose 1-diphosphate. ATP + D-Ribose 5-phosphate <=> AMP + 5-Phospho-alpha-D-ribose 1-diphosphate (R01049, EC 2.7.6.1). Catalysed by ribose-phosphate pyrophosphokinase: 100828171, 100845512.
D-Ribose 5-phosphate <=> D-Ribulose 5-phosphate (R01056, EC 5.3.1.6). Catalysed by ribose 5-phosphate isomerase A: 100827533, 100828827, 100840549.
D-Glyceraldehyde 3-phosphate + Sedoheptulose 7-phosphate <=> D-Erythrose 4-phosphate + D-Fructose 6-phosphate. Sedoheptulose 7-phosphate + D-Glyceraldehyde 3-phosphate <=> D-Erythrose 4-phosphate + D-Fructose 6-phosphate (R08575, EC 2.2.1.2). Catalysed by transaldolase: 100830710, 100844483.
D-Fructose 6-phosphate <=> D-Fructose 1,6-bisphosphate. D-Fructose 1,6-bisphosphate + H2O <=> D-Fructose 6-phosphate + Orthophosphate (R00762, EC 3.1.3.11). Catalysed by fructose-1,6-bisphosphatase I: 100821589, 100833448, 100834106, 100840857.
D-Fructose 6-phosphate <=> D-Fructose 1,6-bisphosphate. Diphosphate + D-Fructose 6-phosphate <=> Orthophosphate + D-Fructose 1,6-bisphosphate (R00764, EC 2.7.1.90). Catalysed by diphosphate-dependent phosphofructokinase: 100833293, 100833891, 100836623, 100846583.
2-Oxoadipate <=> Glutaryl-CoA. 2-Oxoadipate + CoA + NAD+ <=> Glutaryl-CoA + CO2 + NADH + H+ (R01933, EC 1.2.1.-). Catalysed by dihydrolipoyl dehydrogenase: 100823154, 100826755, 100830109, 100837564; 2-oxoglutarate dehydrogenase E2 component (dihydrolipoamide succinyltransferase): 100824660.
L-2-Aminoadipate 6-semialdehyde <=> N6-(L-1,3-Dicarboxypropyl)-L-lysine. N6-(L-1,3-Dicarboxypropyl)-L-lysine + NAD+ + H2O <=> L-Glutamate + L-2-Aminoadipate 6-semialdehyde + NADH + H+ (R02313, EC 1.5.1.9). Catalysed by alpha-aminoadipic semialdehyde synthase: 100824912.
N6-(L-1,3-Dicarboxypropyl)-L-lysine <=> L-Lysine. N6-(L-1,3-Dicarboxypropyl)-L-lysine + NADP+ + H2O <=> L-Lysine + 2-Oxoglutarate + NADPH + H+ (R00716, EC 1.5.1.8). Catalysed by alpha-aminoadipic semialdehyde synthase: 100824912.
L-2-Aminoadipate <=> L-2-Aminoadipate 6-semialdehyde. L-2-Aminoadipate 6-semialdehyde + NAD+ + H2O <=> L-2-Aminoadipate + NADH + H+ (R03102, EC 1.2.1.31). Catalysed by aldehyde dehydrogenase family 7 member A1: 100831288.
L-2-Aminoadipate <=> L-2-Aminoadipate 6-semialdehyde. L-2-Aminoadipate 6-semialdehyde + NADP+ + H2O <=> L-2-Aminoadipate + NADPH + H+ (R03103, EC 1.2.1.31). Catalysed by aldehyde dehydrogenase family 7 member A1: 100831288.
Gibberellin A12 <=> Gibberellin A53 (R06329). Catalysed by gibberellin 13-oxidase: 100828543, 100831581.
Indole <=> L-Tryptophan. L-Serine + Indole <=> L-Tryptophan + H2O (R00674, EC 4.2.1.20). Catalysed by tryptophan synthase alpha chain: 100832579, 100838412; tryptophan synthase beta chain: 100828003; tryptophan synthase beta chain: 100844752.
S-Adenosyl-L-methionine <=> S-Adenosylmethioninamine. S-Adenosyl-L-methionine + H+ <=> S-Adenosylmethioninamine + CO2 (R00178, EC 4.1.1.50). Catalysed by S-adenosylmethionine decarboxylase: 100821031, 100821874, 100845637.
Gibberellin A9 <=> Gibberellin A51. Gibberellin A9 + 2-Oxoglutarate + Oxygen <=> Gibberellin A51 + Succinate + CO2 (R06337, EC 1.14.11.13). Catalysed by gibberellin 2beta-dioxygenase: 100821200, 100825573, 100826640, 100831936, 100835624, 100835996, 100836239, 100841118, 100841285, 100842224, 100844598, 100845998.
Gibberellin A51 <=> Gibberellin A51-catabolite (R06343, EC 1.14.11.13). Catalysed by gibberellin 2beta-dioxygenase: 100821200, 100825573, 100826640, 100831936, 100835624, 100835996, 100836239, 100841118, 100841285, 100842224, 100844598, 100845998.
L-Arginine <=> Urea + L-Ornithine. L-Arginine + H2O <=> L-Ornithine + Urea (R00551, EC 3.5.3.1). Catalysed by arginase: 100821269.
L-Arginine <=> Agmatine. L-Arginine <=> Agmatine + CO2 (R00566, EC 4.1.1.19). Catalysed by arginine decarboxylase: 100831880.
Agmatine <=> N-Carbamoylputrescine. Agmatine + H2O <=> N-Carbamoylputrescine + Ammonia (R01416, EC 3.5.3.12). Catalysed by agmatine deiminase: 100825642, 100831302.
Isocitrate <=> 2-Oxoglutarate. Isocitrate + NAD+ <=> 2-Oxoglutarate + CO2 + NADH + H+ (R00709, EC 1.1.1.41). Catalysed by isocitrate dehydrogenase (NAD+): 100829621, 100836887, 100843832.
Isocitrate <=> Oxalosuccinate. Isocitrate + NADP+ <=> Oxalosuccinate + NADPH + H+ (R01899, EC 1.1.1.42). Catalysed by isocitrate dehydrogenase: 100837048, 100837485, 100837775.
Oxalosuccinate <=> 2-Oxoglutarate. Oxalosuccinate <=> 2-Oxoglutarate + CO2 (R00268, EC 1.1.1.42). Catalysed by isocitrate dehydrogenase: 100837048, 100837485, 100837775.
(S)-Malate <=> Fumarate. (S)-Malate <=> Fumarate + H2O (R01082, EC 4.2.1.2). Catalysed by fumarate hydratase, class II: 100821540.
D-Glucose 1-phosphate <=> ADP-glucose. ADP-glucose + H2O <=> AMP + D-Glucose 1-phosphate (R00951, EC 3.6.1.21). Catalysed by ADP-sugar diphosphatase: 100823727.
D-Glucose 1-phosphate <=> alpha-D-Glucose 6-phosphate (R00959, EC 5.4.2.2). Catalysed by phosphoglucomutase: 100838190, 100841901.
alpha-D-Glucose 6-phosphate <=> beta-D-Glucose 6-phosphate (R02739, EC 5.1.3.15, 5.3.1.9). Catalysed by glucose-6-phosphate 1-epimerase: 100822970, 100824234, 100834458, 100835217, 100843931; glucose-6-phosphate isomerase: 100821500, 100828035.
beta-D-Glucose 6-phosphate <=> D-Glucono-1,5-lactone 6-phosphate. beta-D-Glucose 6-phosphate + NADP+ <=> D-Glucono-1,5-lactone 6-phosphate + NADPH + H+ (R02736, EC 1.1.1.363, 1.1.1.49). Catalysed by glucose-6-phosphate 1-dehydrogenase: 100821040, 100827539, 100832069, 100833239, 100835037.
D-Glucono-1,5-lactone 6-phosphate <=> 6-Phospho-D-gluconate. D-Glucono-1,5-lactone 6-phosphate + H2O <=> 6-Phospho-D-gluconate (R02035, EC 3.1.1.31). Catalysed by 6-phosphogluconolactonase: 100836789, 100838155, 100845033.
6-Phospho-D-gluconate <=> D-Ribulose 5-phosphate. 6-Phospho-D-gluconate + NADP+ <=> D-Ribulose 5-phosphate + CO2 + NADPH + H+ (R01528, EC 1.1.1.44). Catalysed by 6-phosphogluconate dehydrogenase: 100835446, 100836182.
6-Phospho-D-gluconate <=> D-Ribulose 5-phosphate. 6-Phospho-D-gluconate + NAD+ <=> D-Ribulose 5-phosphate + CO2 + NADH + H+ (R10221, EC 1.1.1.343). Catalysed by 6-phosphogluconate dehydrogenase: 100835446, 100836182.
beta-D-Glucose 6-phosphate <=> D-Glucono-1,5-lactone 6-phosphate. beta-D-Glucose 6-phosphate + NAD+ <=> D-Glucono-1,5-lactone 6-phosphate + NADH + H+ (R10907, EC 1.1.1.363). Catalysed by glucose-6-phosphate 1-dehydrogenase: 100821040, 100827539, 100832069, 100833239, 100835037.
alpha-D-Glucose 6-phosphate <=> beta-D-Fructose 6-phosphate (R02740, EC 5.3.1.9). Catalysed by glucose-6-phosphate isomerase: 100821500, 100828035.
alpha-D-Glucose 6-phosphate <=> D-Fructose 6-phosphate (R13199, EC 5.3.1.9). Catalysed by glucose-6-phosphate isomerase: 100821500, 100828035.
D-Glucose 1-phosphate <=> D-Glucose 6-phosphate (R08639, EC 5.4.2.2). Catalysed by phosphoglucomutase: 100838190, 100841901.
D-Glucose 6-phosphate <=> D-Glucose. ATP + D-Glucose <=> ADP + D-Glucose 6-phosphate (R00299, EC 2.7.1.1). Catalysed by hexokinase: 100823060, 100824391, 100826327, 100830315, 100832143, 100835291, 100837243, 100838090, 100844559.
D-Gluconic acid <=> 6-Phospho-D-gluconate. ATP + D-Gluconic acid <=> ADP + 6-Phospho-D-gluconate (R01737, EC 2.7.1.12). Catalysed by gluconokinase: 100840455.
D-Glucose 6-phosphate <=> D-Fructose 6-phosphate (R00771, EC 5.3.1.9). Catalysed by glucose-6-phosphate isomerase: 100821500, 100828035.
D-Glucose 6-phosphate <=> 1D-myo-Inositol 3-phosphate (R07324, EC 5.5.1.4). Catalysed by myo-inositol-1-phosphate synthase: 100839116, 100842175.
1D-myo-Inositol 3-phosphate <=> myo-Inositol. 1D-myo-Inositol 3-phosphate + H2O <=> myo-Inositol + Orthophosphate (R01187, EC 3.1.3.25). Catalysed by myo-inositol-1(or 4)-monophosphatase: 100823772; inositol-phosphate phosphatase / L-galactose 1-phosphate phosphatase: 100844148; inositol-phosphate phosphatase / L-galactose 1-phosphate phosphatase / histidinol-phosphatase: 100838580.
1D-myo-Inositol 3-phosphate <=> myo-Inositol. ATP + myo-Inositol <=> ADP + 1D-myo-Inositol 3-phosphate (R07279, EC 2.7.1.64). Catalysed by 1D-myo-inositol 3-kinase: 100825462.
Starch <=> D-Glucose 1-phosphate. Starch + Orthophosphate <=> Amylose + D-Glucose 1-phosphate (R02111, EC 2.4.1.1). Catalysed by glycogen phosphorylase: 100827967, 100828538; 4-alpha-glucanotransferase: 100839794, 100845971.
Starch <=> Maltose + Dextrin. Starch <=> Dextrin + Maltose (R02112, EC 3.2.1.1, 3.2.1.2). Catalysed by alpha-amylase: 100821502, 100824346, 100830032, 100835083, 100845943; beta-amylase: 100824427, 100827802, 100831619, 100831927, 100832151, 100834182, 100835267, 100839500, 100841343.
Maltodextrin <=> Maltose. Maltodextrin + H2O <=> Maltose (R11262, EC 3.2.1.1, 3.2.1.2). Catalysed by alpha-amylase: 100821502, 100824346, 100830032, 100835083, 100845943; beta-amylase: 100824427, 100827802, 100831619, 100831927, 100832151, 100834182, 100835267, 100839500, 100841343.
alpha,alpha-Trehalose <=> D-Glucose. alpha,alpha-Trehalose + H2O <=> 2 D-Glucose (R00010, EC 3.2.1.28). Catalysed by alpha,alpha-trehalase: 100843476.
Naringenin <=> Eriodictyol. Naringenin + [Reduced NADPH---hemoprotein reductase] + Oxygen <=> Eriodictyol + [Oxidized NADPH---hemoprotein reductase] + H2O (R02442, EC 1.14.14.81, 1.14.14.82). Catalysed by flavonoid 3'-monooxygenase: 100832738, 100840140, 100844617, 104583406; flavonoid 3',5'-hydroxylase: 100832240, 100842616.
Eriodictyol <=> Taxifolin. Eriodictyol + 2-Oxoglutarate + Oxygen <=> Taxifolin + Succinate + CO2 (R03640, EC 1.14.11.9). Catalysed by naringenin 3-dioxygenase: 100823527.
Taxifolin <=> Quercetin. Taxifolin + 2-Oxoglutarate + Oxygen <=> Quercetin + Succinate + CO2 + H2O (R02160, EC 1.14.20.6). Catalysed by flavonol synthase: 100831956.
Isoquercitrin <=> Rutin. Isoquercitrin + UDP-L-rhamnose <=> Rutin + UDP (R04900, EC 2.4.1.159). Catalysed by flavonol-3-O-glucoside L-rhamnosyltransferase: 100838243, 100838538.
Quercetin <=> Myricetin. Quercetin + [Reduced NADPH---hemoprotein reductase] + Oxygen <=> Myricetin + [Oxidized NADPH---hemoprotein reductase] + H2O (R10258, EC 1.14.14.81). Catalysed by flavonoid 3',5'-hydroxylase: 100832240, 100842616.
Taxifolin <=> Dihydromyricetin. Taxifolin + [Reduced NADPH---hemoprotein reductase] + Oxygen <=> Dihydromyricetin + [Oxidized NADPH---hemoprotein reductase] + H2O (R03639, EC 1.14.14.81). Catalysed by flavonoid 3',5'-hydroxylase: 100832240, 100842616.
Dihydromyricetin <=> Myricetin. Dihydromyricetin + 2-Oxoglutarate + Oxygen <=> Myricetin + Succinate + CO2 + H2O (R06539, EC 1.14.20.6). Catalysed by flavonol synthase: 100831956.
Eriodictyol <=> Pentahydroxyflavanone. Eriodictyol + [Reduced NADPH---hemoprotein reductase] + Oxygen <=> Pentahydroxyflavanone + [Oxidized NADPH---hemoprotein reductase] + H2O (R04902, EC 1.14.14.81). Catalysed by flavonoid 3',5'-hydroxylase: 100832240, 100842616.
Pentahydroxyflavanone <=> Dihydromyricetin. Pentahydroxyflavanone + 2-Oxoglutarate + Oxygen <=> Dihydromyricetin + Succinate + CO2 (R05039, EC 1.14.11.9). Catalysed by naringenin 3-dioxygenase: 100823527.
Eriodictyol <=> Luteolin. Eriodictyol + [Reduced NADPH---hemoprotein reductase] + Oxygen <=> Luteolin + [Oxidized NADPH---hemoprotein reductase] + 2 H2O (R12279, EC 1.14.19.76). Catalysed by flavone synthase II: 100841298.
Apigenin <=> Luteolin. Apigenin + [Reduced NADPH---hemoprotein reductase] + Oxygen <=> Luteolin + [Oxidized NADPH---hemoprotein reductase] + H2O (R06537, EC 1.14.14.81, 1.14.14.82). Catalysed by flavonoid 3'-monooxygenase: 100832738, 100840140, 100844617, 104583406; flavonoid 3',5'-hydroxylase: 100832240, 100842616.
Naringenin <=> Apigenin. Naringenin + [Reduced NADPH---hemoprotein reductase] + Oxygen <=> Apigenin + [Oxidized NADPH---hemoprotein reductase] + 2 H2O (R12278, EC 1.14.19.76). Catalysed by flavone synthase II: 100841298.
Succinate <=> Succinyl-CoA. GTP + Succinate + CoA <=> GDP + Orthophosphate + Succinyl-CoA (R00432, EC 6.2.1.4). Catalysed by succinyl-CoA synthetase alpha subunit: 100843332; succinyl-CoA synthetase beta subunit: 100835038.
Succinate <=> Succinyl-CoA. ITP + Succinate + CoA <=> IDP + Orthophosphate + Succinyl-CoA (R00727, EC 6.2.1.4). Catalysed by succinyl-CoA synthetase alpha subunit: 100843332; succinyl-CoA synthetase beta subunit: 100835038.
